56957.0 (lanl/friendlyNets): D-Glutamine and D-glutamate metabolism
Organism: Thermus oshimai
3 reactions and 3 genes.
The model file names no subsystems; reactions are grouped by the subsystem or pathway that their identifiers have in BiGG, VMH, KEGG or MetaCyc, so a group may be only a fragment of its pathway.

1. UDP-N-acetylmuramate:L-alanine ligase (ADP-forming), EC 6.3.2.8
   UDP-MurNAc + ATP + L-Alanine -> UDP-N-acetylmuramoyl-L-alanine + ADP + Phosphate + H+  (cytosol)
   Genes: AFV76173.1

2. UDP-N-acetylmuramoyl-L-alanine:D-glutamate ligase(ADP-forming), EC 6.3.2.9
   D-Glutamate + ATP + UDP-N-acetylmuramoyl-L-alanine -> UDP-N-acetylmuramoyl-L-alanyl-D-glutamate + ADP + Phosphate + H+  (cytosol)
   Genes: AFV76170.1

3. glutamate racemase, EC 5.1.1.3
   L-Glutamate <-> D-Glutamate  (cytosol)
   Genes: AFV75463.1